# De Novo Triacylglycerol Biosynthesis TG(20:4(5Z,8Z,11Z,14Z)/22:1(13Z)/22:6(4Z,7Z,10Z,13Z,16Z,19Z)) (SMP0024851, PW025726)

Organism: Homo sapiens
Category: Metabolic

## Summary
A triglyceride (TG, triacylglycerol, TAG, or triacylglyceride) is an ester derived from glycerol and three fatty acids. Triglycerides are the main constituents of body fat in humans and other animals, as well as vegetable fat. They are also present in the blood to enable the bidirectional transference of adipose fat and blood glucose from the liver, and are a major component of human skin oils. (Wikipedia) De novo biosynthesis of triglycerides is also known as the phosphatidic acid pathway, and it is mainly associated with the liver and adipose tissue. All membrane-localized enzymes are coloured dark green in the image. First, dihydroxyacetone phosphate (or glycerone phosphate) from glycolysis is used by the cytosolic enzyme glycerol-3-phosphate dehydrogenase [NAD(+)] to synthesize sn-glycerol 3-phosphate. Second, the mitochondrial outer membrane enzyme glycerol-3-phosphate acyltransferase esterifies an acyl-group to the sn-1 position of sn-glycerol 3-phosphate to form 1-acyl-sn-glycerol 3-phosphate (lysophosphatidic acid or LPA). The next three steps are localized to the endoplasmic reticulum membrane. The enzyme 1-acyl-sn-glycerol-3-phosphate acyltransferase converts LPA into phosphatidic acid (1,2-diacyl-sn-glycerol 3-phosphate) by esterifying an acyl-group to the sn-2 position of the glycerol backbone. Next, magnesium-dependent phosphatidate phosphatase catalyzes the conversion of phosphatidic acid into diacylglycerol. Last, the enzyme diacylglycerol O-acyltransferase synthesizes triacylglycerol from diacylglycerol and a fatty acyl-CoA.

## Proteins
Glycerol-3-phosphate acyltransferase 1, mitochondrial (GPAM, Q9HCL2); Glycerol-3-phosphate dehydrogenase [NAD(+)], cytoplasmic (GPD1, P21695); 1-acyl-sn-glycerol-3-phosphate acyltransferase alpha (AGPAT1, Q99943); Diacylglycerol O-acyltransferase 1 (DGAT1, O75907); Phosphatidate phosphatase LPIN1 (LPIN1, Q14693)

## Metabolites
Arachidonyl-CoA; Coenzyme A; DG(20:4(5Z,8Z,11Z,14Z)/22:1(13Z)/0:0); Dihydroxyacetone phosphate; Docosahexaenoyl-CoA; Erucoyl-CoA; Glycerol 3-phosphate; Hydrogen Ion; LPA(20:4(5Z,8Z,11Z,14Z)/0:0); NAD; NADH; PA(20:4(5Z,8Z,11Z,14Z)/22:1(13Z)); Phosphate; TG(20:4(5Z,8Z,11Z,14Z)/22:1(13Z)/22:6(4Z,7Z,10Z,13Z,16Z,19Z)); Water

## Reactions
1. NADH + Dihydroxyacetone phosphate + Hydrogen Ion => NAD + Glycerol 3-phosphate; catalysed by Glycerol-3-phosphate dehydrogenase [NAD(+)], cytoplasmic (GPD1)
2. Arachidonyl-CoA + Glycerol 3-phosphate => Coenzyme A + LPA(20:4(5Z,8Z,11Z,14Z)/0:0); catalysed by Glycerol-3-phosphate acyltransferase 1, mitochondrial (GPAM)
3. LPA(20:4(5Z,8Z,11Z,14Z)/0:0) + Erucoyl-CoA => Coenzyme A + PA(20:4(5Z,8Z,11Z,14Z)/22:1(13Z)); catalysed by 1-acyl-sn-glycerol-3-phosphate acyltransferase alpha (AGPAT1)
4. PA(20:4(5Z,8Z,11Z,14Z)/22:1(13Z)) + Water => DG(20:4(5Z,8Z,11Z,14Z)/22:1(13Z)/0:0) + Phosphate; catalysed by Phosphatidate phosphatase LPIN1 (LPIN1)
5. Docosahexaenoyl-CoA + DG(20:4(5Z,8Z,11Z,14Z)/22:1(13Z)/0:0) => Coenzyme A + TG(20:4(5Z,8Z,11Z,14Z)/22:1(13Z)/22:6(4Z,7Z,10Z,13Z,16Z,19Z)); catalysed by Diacylglycerol O-acyltransferase 1 (DGAT1)

## Linked pathways
Glycolysis via Dihydroxyacetone phosphate

## References
PMID 18238778, PMID 21873652, PMID 16214399, PMID 8944226, PMID 24549054, PMID 7772607, PMID 14702039, PMID 17974005